# Degradation of aromatic compounds - Bulleidia sp. zg-1006
KEGG pathway bull01220
Organism: Bulleidia sp. zg-1006 (Prokaryotes > Bacteria > other Bacillota > Bulleidia)
Genes are placed on KEGG's reference pathway by orthology. The organism may not use every step.
Class: Pathway map

## Reactions
  Acetaldehyde => Acetyl-CoA. Acetaldehyde + CoA + NAD+ <=> Acetyl-CoA + NADH + H+ (R00228, EC 1.2.1.10). Catalysed by acetaldehyde dehydrogenase / alcohol dehydrogenase: adhE (JOS54_04900).
  1-Hydroxymethylnaphthalene => 1-Naphthaldehyde. 1-Hydroxymethylnaphthalene + NAD+ <=> 1-Naphthaldehyde + NADH + H+ (R06917, EC 1.1.1.1). Catalysed by acetaldehyde dehydrogenase / alcohol dehydrogenase: adhE.
  (2-Naphthyl)methanol => 2-Naphthaldehyde. (2-Naphthyl)methanol + NAD+ <=> 2-Naphthaldehyde + NADH + H+ (R06927, EC 1.1.1.1). Catalysed by acetaldehyde dehydrogenase / alcohol dehydrogenase: adhE.
